One subsystem of S22_minglc_871_04-11-2021 (andreas-wagner-uzh/community-assembly-2022), a genome-scale metabolic model of an organism or community that the file does not name: 4 reactions.
The model file names no subsystems; reactions are grouped by the subsystem or pathway that their identifiers have in BiGG, VMH, KEGG or MetaCyc, so a group may be only a fragment of its pathway.

1. rxn07790
   5-Deoxyleucopelargonidin → 2 H+ + Garbanzol  (cytosol)

2. rxn07526
   Liquiritigenin → 2 H+ + 7,4'-Dihydroxyflavone  (cytosol)

3. malonyl-CoA:feruloyl-CoA malonyltransferase (cyclizing)
   3 Malonyl-CoA + Feruloyl-CoA → 4 CoA + 3 CO2 + Homoeriodictyol chalcone  (cytosol)

4. cis-3,4-leucopelargonidin:NADP+ 4-oxidoreductase
   NADPH + H+ + Aromadendrin → NADP + cis-3,4-Leucopelargonidin  (cytosol)

Subsystem: Flavonoid biosynthesis